938288.17 (emmamglass/ProbioticsAndWomensHealth): Chloroalkane and chloroalkene degradation
Organism: Fenollaria massiliensis
4 reactions and 2 genes.
The model file names no subsystems; reactions are grouped by the subsystem or pathway that their identifiers have in BiGG, VMH, KEGG or MetaCyc, so a group may be only a fragment of its pathway.
Gene identifiers with a prefix, such as pfac:PFJ30894_01790, appear to be sequence matches in KEGG and can belong to other species.

- Ethyne + H2O + ATP + H+ + Reducedferredoxin <-> Ethylene + ADP + Phosphate + Oxidizedferredoxin in the cytosol. Reduced Ferredoxin:Acetylene Oxidoreductase (Atp-Hydrolysing) (EC 1.18.6.1), encoded by pfac:PFJ30894_01790.
- cis-1,3-Dichloropropene + H2O <-> cis-3-Chloro-2-propene-1-ol + H+ + Cl- in the cytosol. cis-1,3-Dichloropropene chlorohydrolase (EC 3.8.1.5), encoded by dia:Dtpsy_1592.
- Dutch liquid + H2O <-> 2-Chloroethanol + H+ + Cl- in the cytosol. 1,2-Dichloroethane halidohydrolase (EC 3.8.1.5), encoded by dia:Dtpsy_1592.
- trans-1,3-Dichloropropene + H2O <-> trans-3-Chloro-2-propene-1-ol + H+ + Cl- in the cytosol. trans-1,3-Dichloropropene chlorohydrolase (EC 3.8.1.5), encoded by dia:Dtpsy_1592.